Nucleotide metabolism - Sutterella wadsworthensis
KEGG pathway sws01232
Organism: Sutterella wadsworthensis (Prokaryotes > Bacteria > Betaproteobacteria > Sutterella)
The steps and any description are KEGG's general ones. This genome's genes are matched to them by orthology.
Class: Pathway map

[Deoxyribonucleotide biosynthesis, ADP/GDP/CDP/UDP => dATP/dGTP/dCTP/dUTP (module M00053, complete in this genome)]
(1) ADP => dADP. dADP + Thioredoxin disulfide + H2O <=> Thioredoxin + ADP (R02017, EC 1.17.4.1). Catalysed by ribonucleoside-diphosphate reductase alpha chain: I6J16_04810; ribonucleoside-diphosphate reductase beta chain: I6J16_04805.
(2) dADP <=> dATP. ATP + dADP <=> ADP + dATP (R01137, EC 2.7.4.6). Catalysed by nucleoside-diphosphate kinase: ndk (I6J16_00575).
(3) New starting compound: GDP => dGDP. dGDP + Thioredoxin disulfide + H2O <=> GDP + Thioredoxin (R02019, EC 1.17.4.1). Catalysed by ribonucleoside-diphosphate reductase alpha chain: I6J16_04810; ribonucleoside-diphosphate reductase beta chain: I6J16_04805.
(4) dGDP <=> dGTP. ATP + dGDP <=> ADP + dGTP (R01857, EC 2.7.4.6). Catalysed by nucleoside-diphosphate kinase: ndk.
(5) New starting compound: CDP => dCDP. dCDP + Thioredoxin disulfide + H2O <=> Thioredoxin + CDP (R02024, EC 1.17.4.1). Catalysed by ribonucleoside-diphosphate reductase alpha chain: I6J16_04810; ribonucleoside-diphosphate reductase beta chain: I6J16_04805.
(6) dCDP <=> dCTP. ATP + dCDP <=> ADP + dCTP (R02326, EC 2.7.4.6). Catalysed by nucleoside-diphosphate kinase: ndk.
(7) New starting compound: UDP <=> dUDP. dUDP + Thioredoxin disulfide + H2O <=> Thioredoxin + UDP (R02018, EC 1.17.4.1). Catalysed by ribonucleoside-diphosphate reductase alpha chain: I6J16_04810; ribonucleoside-diphosphate reductase beta chain: I6J16_04805.
(8) dUDP <=> dUTP. ATP + dUDP <=> ADP + dUTP (R02331, EC 2.7.4.6). Catalysed by nucleoside-diphosphate kinase: ndk.

[Pyrimidine deoxyribonucleotide biosynthesis, UDP => dTTP (module M00938, complete in this genome)]
(1) UDP <=> dUDP. Reaction R02018 (I6J16_04810, I6J16_04805), as in step 7 of module M00053.
(2) dUDP <=> dUTP. Reaction R02331 (ndk), as in step 8 of module M00053.
(3) dUTP => dUMP. dUTP + H2O <=> dUMP + Diphosphate (R02100, EC 3.6.1.23). Catalysed by dUTP diphosphatase: dut (I6J16_08045).
(4) dUMP => dTMP. dUMP + 5,10-Methylenetetrahydrofolate <=> Dihydrofolate + dTMP (R02101, EC 2.1.1.45). Catalysed by thymidylate synthase: thyA (I6J16_01945).
(5) dTMP => dTDP. ATP + dTMP <=> ADP + dTDP (R02094, EC 2.7.4.9). Catalysed by dTMP kinase: I6J16_02715.
(6) dTDP <=> dTTP. ATP + dTDP <=> ADP + dTTP (R02093, EC 2.7.4.6). Catalysed by nucleoside-diphosphate kinase: ndk.

[Guanine ribonucleotide biosynthesis, IMP => GDP,GTP (module M00050, complete in this genome)]
(1) IMP => Xanthosine 5'-phosphate. IMP + NAD+ + H2O <=> Xanthosine 5'-phosphate + NADH + H+ (R01130, EC 1.1.1.205). Catalysed by IMP dehydrogenase: guaB (I6J16_07740).
(2) Xanthosine 5'-phosphate => GMP. ATP + Xanthosine 5'-phosphate + Ammonia <=> AMP + Diphosphate + GMP (R01230, EC 6.3.5.2). Catalysed by GMP synthase (glutamine-hydrolysing): guaA (I6J16_07745). Alternatively: ATP + Xanthosine 5'-phosphate + L-Glutamine + H2O <=> AMP + Diphosphate + GMP + L-Glutamate (R01231, EC 6.3.5.2). Catalysed by GMP synthase (glutamine-hydrolysing): guaA.
(3) GMP <=> GDP. ATP + GMP <=> ADP + GDP (R00332, EC 2.7.4.8). Catalysed by guanylate kinase: gmk (I6J16_08445).
(4) GDP <=> GTP. ATP + GDP <=> ADP + GTP (R00330, EC 2.7.4.6). Catalysed by nucleoside-diphosphate kinase: ndk.

[Pyrimidine ribonucleotide biosynthesis, UMP => UDP/UTP,CDP/CTP (module M00052, complete in this genome)]
(1) UMP <=> UDP. ATP + UMP <=> ADP + UDP (R00158, EC 2.7.4.22). Catalysed by uridylate kinase: I6J16_02290.
(2) UDP <=> UTP. ATP + UDP <=> ADP + UTP (R00156, EC 2.7.4.6). Catalysed by nucleoside-diphosphate kinase: ndk.
(3) UTP => CTP. ATP + UTP + Ammonia <=> ADP + Orthophosphate + CTP (R00571, EC 6.3.4.2). Catalysed by CTP synthase: I6J16_01540. Alternatively: ATP + UTP + L-Glutamine + H2O <=> ADP + Orthophosphate + CTP + L-Glutamate (R00573, EC 6.3.4.2). Catalysed by CTP synthase: I6J16_01540.
(4) CTP <=> CDP. ATP + CDP <=> ADP + CTP (R00570, EC 2.7.4.6). Catalysed by nucleoside-diphosphate kinase: ndk.

[Adenine ribonucleotide biosynthesis, IMP => ADP,ATP (module M00049, complete in this genome)]
(1) IMP => N6-(1,2-Dicarboxyethyl)-AMP. GTP + IMP + L-Aspartate <=> GDP + Orthophosphate + N6-(1,2-Dicarboxyethyl)-AMP (R01135, EC 6.3.4.4). Catalysed by adenylosuccinate synthase: I6J16_00655.
(2) N6-(1,2-Dicarboxyethyl)-AMP => AMP. N6-(1,2-Dicarboxyethyl)-AMP <=> Fumarate + AMP (R01083, EC 4.3.2.2). Catalysed by adenylosuccinate lyase: purB (I6J16_11905).
(3) AMP <=> ADP. ATP + AMP <=> 2 ADP (R00127, EC 2.7.4.3). Catalysed by adenylate kinase: adk (I6J16_08110).
(4) ADP <=> ATP. ATP + NDP <=> ADP + Nucleoside triphosphate (R00331, EC 2.7.4.6). Catalysed by nucleoside-diphosphate kinase: ndk.

[Adenine ribonucleotide degradation, AMP => Urate (module M00958, partly present)]
(1) AMP => IMP. Reaction R00181. No gene is listed for this step.
(2) IMP => Inosine. IMP + H2O <=> Inosine + Orthophosphate (R01126, EC 3.1.3.5). Catalysed by 5'-nucleotidase: I6J16_10560; 5'/3'-nucleotidase: surE (I6J16_00550).
(3) From the substrate of step 1: AMP => Adenosine. AMP + H2O <=> Adenosine + Orthophosphate (R00183, EC 3.1.3.5). Catalysed by 5'-nucleotidase: I6J16_10560; 5'/3'-nucleotidase: surE.
(4) Adenosine => Inosine. Adenosine + H2O <=> Inosine + Ammonia (R01560, EC 3.5.4.4). Catalysed by purine-nucleoside/S-methyl-5'-thioadenosine phosphorylase / adenosine deaminase: pgeF (I6J16_01350).
(5) Inosine <=> Hypoxanthine. Inosine + Orthophosphate <=> Hypoxanthine + alpha-D-Ribose 1-phosphate (R01863, EC 2.4.2.1). Catalysed by purine-nucleoside/S-methyl-5'-thioadenosine phosphorylase / adenosine deaminase: pgeF.
(6) Hypoxanthine => Xanthine. Reaction R01768 or R01769. No gene is listed for this step.
(7) Xanthine => Urate. Reaction R02103 or R02107. No gene is listed for this step.

[Guanine ribonucleotide degradation, GMP => Urate (module M00959, partly present)]
(1) GMP => Guanosine. GMP + H2O <=> Guanosine + Orthophosphate (R01227, EC 3.1.3.5). Catalysed by 5'-nucleotidase: I6J16_10560; 5'/3'-nucleotidase: surE.
(2) Guanosine <=> Guanine. Guanosine + Orthophosphate <=> Guanine + alpha-D-Ribose 1-phosphate (R02147, EC 2.4.2.1). Catalysed by purine-nucleoside/S-methyl-5'-thioadenosine phosphorylase / adenosine deaminase: pgeF.
(3) Guanine => Xanthine. Reaction R01676. No gene is listed for this step.
(4) Xanthine => Urate. Reaction R02103 or R02107. No gene is listed for this step.

[Further reactions]
- GMP => IMP. IMP + Ammonia + NADP+ <=> GMP + NADPH + H+ (R01134, EC 1.7.1.7). Catalysed by GMP reductase: I6J16_09895.
- dGMP => Deoxyguanosine. dGMP + H2O <=> Deoxyguanosine + Orthophosphate (R01968, EC 3.1.3.5). Catalysed by 5'-nucleotidase: I6J16_10560; 5'/3'-nucleotidase: surE.
- dGMP <=> dGDP. ATP + dGMP <=> ADP + dGDP (R02090, EC 2.7.4.8). Catalysed by guanylate kinase: gmk.
- Uracil => UMP. UMP + Diphosphate <=> Uracil + 5-Phospho-alpha-D-ribose 1-diphosphate (R00966, EC 2.4.2.9). Catalysed by uracil phosphoribosyltransferase: upp (I6J16_11860).
- UMP => Uridine. UMP + H2O <=> Uridine + Orthophosphate (R00963, EC 3.1.3.5). Catalysed by 5'-nucleotidase: I6J16_10560; 5'/3'-nucleotidase: surE.
- Uridine => Uracil. Uridine + H2O <=> Uracil + D-Ribose (R01080, EC 3.2.2.3). Catalysed by inosine/uridine nucleosidase: I6J16_02820.
- CMP => Cytidine. CMP + H2O <=> Cytidine + Orthophosphate (R00511, EC 3.1.3.5). Catalysed by 5'-nucleotidase: I6J16_10560; 5'/3'-nucleotidase: surE.
- CMP <=> CDP. ATP + CMP <=> ADP + CDP (R00512, EC 2.7.4.25). Catalysed by CMP/dCMP kinase: I6J16_12120.
- dCMP => dUMP. dCMP + H2O <=> dUMP + Ammonia (R01663, EC 3.5.4.12). Catalysed by dCMP deaminase: I6J16_02500.
- dUMP => dUDP. ATP + dUMP <=> ADP + dUDP (R02098, EC 2.7.4.9). Catalysed by dTMP kinase: I6J16_02715.
- dUMP => Deoxyuridine. dUMP + H2O <=> Deoxyuridine + Orthophosphate (R02102, EC 3.1.3.5). Catalysed by 5'-nucleotidase: I6J16_10560; 5'/3'-nucleotidase: surE.
- dCMP => Deoxycytidine. dCMP + H2O <=> Deoxycytidine + Orthophosphate (R01664, EC 3.1.3.5). Catalysed by 5'-nucleotidase: I6J16_10560; 5'/3'-nucleotidase: surE.
- dCMP <=> dCDP. ATP + dCMP <=> ADP + dCDP (R01665, EC 2.7.4.25). Catalysed by CMP/dCMP kinase: I6J16_12120.
- dTMP => Thymidine. dTMP + H2O <=> Thymidine + Orthophosphate (R01569, EC 3.1.3.5). Catalysed by 5'-nucleotidase: I6J16_10560; 5'/3'-nucleotidase: surE.
- dTTP => dTMP. dTTP + H2O <=> dTMP + Diphosphate (R11323, EC 3.6.1.-). Catalysed by nucleoside triphosphate pyrophosphatase: maf (I6J16_11830).
- Inosine => Hypoxanthine. Inosine + H2O <=> Hypoxanthine + D-Ribose (R01770, EC 3.2.2.2). Catalysed by inosine/uridine nucleosidase: I6J16_02820.
- Adenosine <=> AMP. ATP + Adenosine <=> ADP + AMP (R00185, EC 2.7.1.20). Catalysed by adenosine kinase: I6J16_09130.
- Adenosine <=> Adenine. Adenosine + Orthophosphate <=> Adenine + alpha-D-Ribose 1-phosphate (R01561, EC 2.4.2.1). Catalysed by purine-nucleoside/S-methyl-5'-thioadenosine phosphorylase / adenosine deaminase: pgeF.
- Xanthosine 5'-phosphate => Xanthosine. Xanthosine 5'-phosphate + H2O <=> Xanthosine + Orthophosphate (R02719, EC 3.1.3.5). Catalysed by 5'-nucleotidase: I6J16_10560; 5'/3'-nucleotidase: surE.
- ATP => dATP. ATP + Formate <=> dATP + CO2 + H2O (R11634, EC 1.1.98.6). Catalysed by ribonucleoside-triphosphate reductase (formate): nrdD (I6J16_04475), I6J16_07715.
- GTP => dGTP. GTP + Formate <=> dGTP + CO2 + H2O (R11633, EC 1.1.98.6). Catalysed by ribonucleoside-triphosphate reductase (formate): nrdD, I6J16_07715.
- UTP => UMP. UTP + H2O <=> UMP + Diphosphate (R00662, EC 3.6.1.-). Catalysed by nucleoside triphosphate pyrophosphatase: maf.
- UTP => dUTP. UTP + Formate <=> dUTP + CO2 + H2O (R11635, EC 1.1.98.6). Catalysed by ribonucleoside-triphosphate reductase (formate): nrdD, I6J16_07715.
- CTP => CMP. CTP + H2O <=> CMP + Diphosphate (R00515, EC 3.6.1.-). Catalysed by nucleoside triphosphate pyrophosphatase: maf.
- CTP => dCTP. CTP + Formate <=> dCTP + CO2 + H2O (R11636, EC 1.1.98.6). Catalysed by ribonucleoside-triphosphate reductase (formate): nrdD, I6J16_07715.
- XTP => Xanthosine 5'-phosphate. XTP + H2O <=> Xanthosine 5'-phosphate + Diphosphate (R02720, EC 3.6.1.66). Catalysed by XTP/dITP diphosphohydrolase: rdgB (I6J16_08430).
- dIDP <=> dITP. ATP + dIDP <=> ADP + dITP (R03530, EC 2.7.4.6). Catalysed by nucleoside-diphosphate kinase: ndk.
- dITP => 2'-Deoxyinosine 5'-phosphate. dITP + H2O <=> 2'-Deoxyinosine 5'-phosphate + Diphosphate (R03531, EC 3.6.1.66). Catalysed by XTP/dITP diphosphohydrolase: rdgB.
- 2'-Deoxyinosine 5'-phosphate => Deoxyinosine. 2'-Deoxyinosine 5'-phosphate + H2O <=> Deoxyinosine + Orthophosphate (R12958, EC 3.1.3.5). Catalysed by 5'-nucleotidase: I6J16_10560; 5'/3'-nucleotidase: surE.
- IDP <=> ITP. ATP + IDP <=> ADP + ITP (R00722, EC 2.7.4.6). Catalysed by nucleoside-diphosphate kinase: ndk.
- dAMP <=> dADP. ATP + dAMP <=> ADP + dADP (R01547, EC 2.7.4.3). Catalysed by adenylate kinase: adk.
- dAMP => Deoxyadenosine. dAMP + H2O <=> Deoxyadenosine + Orthophosphate (R02088, EC 3.1.3.5). Catalysed by 5'-nucleotidase: I6J16_10560; 5'/3'-nucleotidase: surE.

[Modules complete in this genome]
- Adenine ribonucleotide biosynthesis, IMP => ADP,ATP (M00049)
- Guanine ribonucleotide biosynthesis, IMP => GDP,GTP (M00050)
- Pyrimidine ribonucleotide biosynthesis, UMP => UDP/UTP,CDP/CTP (M00052)
- Deoxyribonucleotide biosynthesis, ADP/GDP/CDP/UDP => dATP/dGTP/dCTP/dUTP (M00053)
- Pyrimidine deoxyribonucleotide biosynthesis, UDP => dTTP (M00938)
